AGORA2 Klebsiella pneumoniae VAKPC254: Tryptophan metabolism
Organism: Klebsiella pneumoniae VAKPC254
16 reactions and 34 genes.
Reactions are grouped by the subsystem they have in other AGORA2 strains.

- 5-hydroxy-L-tryptophan + H+ → CO2 + Serotonin in the cytoplasm. 5-Hydroxy-L-Tryptophan Decarboxy-Lyase (EC 4.1.1.28), encoded by HK37_RS24735 or WP_004151857.1.
- 5-hydroxykynurenine + H+ → 5-Hydroxykynurenamine + CO2 in the cytoplasm. 5-Hydroxykynurenamine Decarboxy-Lyase (EC 4.1.1.28), encoded by WP_004151857.1 or HK37_RS24735.
- 2 Acetyl-CoA ⇌ Acetoacetyl-CoA + CoA in the cytoplasm. Acetyl Coenzyme A C-Acetyltransferase (EC 2.3.1.9), encoded by HK37_RS18315 or WP_004151639.1 or HK37_RS05730 or HK37_RS07460 or HK37_RS14630 or HK37_RS26515 or HK37_RS14630 or WP_002916052.1 or WP_004151558.1 or HK37_RS18315 or WP_002913358.1 or HK37_RS05730 or HK37_RS07460 or WP_004151578.1 or WP_004151182.1 or HK37_RS26515 or HK37_RS05110 or WP_004152058.1.
- chorismate + L-glutamine → anthranilate + L-glutamate + H+ + Pyruvate in the cytoplasm. anthranilate synthase (EC 4.1.3.27), encoded by 1284825.3.4123_1.peg or 1284825.3.4124_2_5.peg.
- anthranilate + 5-Phospho-alpha-D-ribose 1-diphosphate → Diphosphate + N-(5-Phospho-D-ribosyl)anthranilate in the cytoplasm. anthranilate phosphoribosyltransferase (EC 2.4.2.18), encoded by 1284825.3.4124_2_5.peg.
- N-(5-Phospho-D-ribosyl)anthranilate ⇌ 1-(2-Carboxyphenylamino)-1-deoxy-D-ribulose 5-phosphate in the cytoplasm. phosphoribosylanthranilate isomerase (EC 5.3.1.24), encoded by 1284825.3.4125_9_6.peg.
- 1-(2-Carboxyphenylamino)-1-deoxy-D-ribulose 5-phosphate + H+ → C-(3-Indolyl)-glycerol 3-phosphate + CO2 + H2O in the cytoplasm. indole-3-glycerol-phosphate synthase (EC 4.1.1.48), encoded by 1284825.3.4125_9_6.peg.
- C-(3-Indolyl)-glycerol 3-phosphate + L-serine → Glyceraldehyde 3-phosphate + H2O + L-tryptophan in the cytoplasm. tryptophan synthase (indoleglycerol phosphate) (EC 4.2.1.20), encoded by 1284825.3.4126_11.peg or 1284825.3.4127_10.peg.
- C-(3-Indolyl)-glycerol 3-phosphate ⇌ Glyceraldehyde 3-phosphate + Indole in the cytoplasm. (1S,2R)-1-C-(indol-3-yl)glycerol 3-phosphate (EC 4.2.1.20), encoded by (HK37_RS06190 and HK37_RS06185) or HK37_RS02500.
- Indole + L-serine → H2O + L-tryptophan in the cytoplasm. tryptophan synthase (indole) (EC 4.2.1.122, 4.2.1.20), encoded by (HK37_RS06190 and HK37_RS06185) or HK37_RS02500.
- H+ + L-tryptophan → CO2 + Tryptamine in the cytoplasm. L-Tryptophan Decarboxy-Lyase (EC 4.1.1.28), encoded by HK37_RS24735 or WP_004151857.1.
- chorismate + Ammonium → anthranilate + H2O + H+ + Pyruvate in the cytoplasm. anthranilate synthase 2 (EC 4.1.3.27), encoded by HK37_RS06205 and HK37_RS06200.
- 5-(beta-Formylethyl)-4,6-dihydroxypicolinate + H2O + NADP+ ⇌ 5-(beta-Carboxyethyl)-4,6-dihydroxypicolinate + 2 H+ + NADPH in the cytoplasm. 5-(2-Formylethyl)-4,6-dihydroxypicolinate: NADP+ Oxidoreductase, encoded by HK37_RS24260 or WP_002905425.1 or WP_002913227.1 or WP_002920570.1 or HK37_RS22235.
- 5-(beta-Formylethyl)-4,6-dihydroxypicolinate + H2O + NAD+ ⇌ 5-(beta-Carboxyethyl)-4,6-dihydroxypicolinate + 2 H+ + NADH in the cytoplasm. 5-(2-Formylethyl)-4,6-dihydroxypicolinate: NAD+ Oxidoreductase, encoded by HK37_RS22235 or WP_002913227.1 or WP_002920570.1 or WP_002905425.1 or HK37_RS24260.
- 2 3-hydroxyanthranilate + 4 O2 → Cinnavalininate + 2 Hydrogen peroxide + 4 H+ + 2 superoxide in the cytoplasm. Catalase (EC 1.11.1.6), encoded by HK37_RS10405 or HK37_RS04270.
- cis,cis-2-amino-3-(3-oxoprop-1-enyl)but-2-enedioate + H+ → 2-aminomuconate 6-semialdehyde(1-) + CO2 in the cytoplasm. Picolinic Acid Decarboxylase (EC 4.1.1.45), encoded by WP_002910719.1 or WP_002920331.1.

Genes: HK37_RS24735, WP_004151857.1, HK37_RS18315, WP_004151639.1, HK37_RS05730, HK37_RS07460, HK37_RS14630, HK37_RS26515, WP_002916052.1, WP_004151558.1, WP_002913358.1, WP_004151578.1, WP_004151182.1, HK37_RS05110, WP_004152058.1, 1284825.3.4124_2_5.peg, 1284825.3.4123_1.peg, HK37_RS06205, HK37_RS06200, HK37_RS24260, WP_002905425.1, WP_002913227.1, WP_002920570.1, HK37_RS22235, HK37_RS10405, HK37_RS04270, 1284825.3.4125_9_6.peg, WP_002910719.1, WP_002920331.1, 1284825.3.4126_11.peg, 1284825.3.4127_10.peg, HK37_RS06190, HK37_RS06185, HK37_RS02500